creinhardtii_no_underscores (svooss/iSO1949_N_oceanica-GEM): TCA cycle;Carbon fixation;CO2 fixation
Organism: Chlamydomonas reinhardtii
4 reactions and 5 genes.

reaction | equation | compartment | EC | gene rule | PMID
MDHf: malate dehydrogenase, flagellar | H+ + NADH + Oxaloacetate <-> L-Malate + NAD+ | flagellum | 1.1.1.299, 1.1.1.37 | Cre12.g483950.t1.2 | -
MDHh: malate dehydrogenase, chloroplast | H+ + NADH + Oxaloacetate <-> L-Malate + NAD+ | chloroplast | 1.1.1.299, 1.1.1.37 | Cre03.g194850.t1.2 or Cre09.g410700.t1.2 | -
MDHm: malate dehydrogenase, mitochondrial | H+ + NADH + Oxaloacetate <-> L-Malate + NAD+ | mitochondria | 1.1.1.299, 1.1.1.37 | Cre02.g145800.t1.2 | -
MDHx: malate dehydrogenase (NAD) | H+ + NADH + Oxaloacetate <-> L-Malate + NAD+ | glyoxysome | - | Cre10.g423250.t1.2 | -